Carbapenem biosynthesis - Nocardioides sp. QY071
KEGG pathway nocq00332
Organism: Nocardioides sp. QY071 (Prokaryotes > Bacteria > Actinomycetota > Nocardioides)
Genes are placed on KEGG's reference pathway by orthology. The organism may not use every step.
Only part of this genome's gene assignments is listed here.
Class: Metabolism > Biosynthesis of other secondary metabolites

## Reactions
L-Glutamate => L-Glutamyl 5-phosphate. ATP + L-Glutamate <=> ADP + L-Glutamyl 5-phosphate (R00239, EC 2.7.2.11). Catalysed by glutamate 5-kinase: proB (QI633_07270).
